Pathway: Quorum sensing - Azotobacter vinelandii CA6
KEGG pathway avd02024
Organism: Azotobacter vinelandii CA6 (Prokaryotes > Bacteria > other Gammaproteobacteria > Azotobacter)
Derived from the reference map by orthology, which does not show that the pathway is active here.
Class: Cellular Processes > Cellular community - prokaryotes

Interactions and regulation (reference wiring, genes placed by orthology):
- AvCA6_18640 [qseC] activates AvCA6_18630 [qseB] and kdpE/AvCA6_10580 [kdpE] by phosphorylation.
- AvCA6_18630 [qseB] induces expression of flhD and flhC.
- crp/AvCA6_22000 [crp] induces expression of AvCA6_00840 [zur].

Genes:
- hfq (AvCA6_07540): RNA-binding protein Hfq [K03666]
- trpE (AvCA6_46640): anthranilate synthase component I [K01657; EC 4.1.3.27]
- trpGD (AvCA6_46130): anthranilate synthase component II [K01658; EC 4.1.3.27]
- aroG (AvCA6_23130): phospho-2-dehydro-3-deoxyheptonate aldolase [K01626; EC 2.5.1.54]
- aroF (AvCA6_33210): phospho-2-dehydro-3-deoxyheptonate aldolase [K01626; EC 2.5.1.54]
- AvCA6_18640: sensory histidine protein kinase,two-component [K07645; EC 2.7.13.3]
- AvCA6_18630: Response regulator, two-component [K07666]
- flhD (AvCA6_24300): flagellar transcriptional activator [K02403]
- flhC (AvCA6_24310): transcriptional activator FlhC [K02402]
- kdpE (AvCA6_24530): Response regulator KdpE [K07667]
- AvCA6_10580: Response regulator [K07667]
- trbB (AvCA6_35720): P-type conjugative transfer ATPase TrbB [K20527; EC 7.4.2.8]
- trbC (AvCA6_35710): P-type conjugative transfer protein TrbC [K20528]
- trbD (AvCA6_35700): P-type conjugative transfer protein TrbD [K20529]
- trbE (AvCA6_35690): conjugal transfer ATPase TrbE [K20530; EC 7.4.2.8]
- trbJ (AvCA6_35680): conjugal transfer protein TrbJ [K20266]
- trbL (AvCA6_35660): conjugal transfer protein TrbL [K07344]
- trbF (AvCA6_35650): conjugal transfer protein TrbF [K20531]
- trbG (AvCA6_35640): P-type conjugative transfer protein TrbG [K20532]
- AvCA6_26140: ABC trasporter substrate binding protein [K01999]
- AvCA6_43510: hypothetical protein [K01999]
- AvCA6_43720: hypothetical protein [K01999]
- AvCA6_43730: hypothetical protein [K01999]
- AvCA6_43750: hypothetical protein [K01999]
- AvCA6_19650: high affinity branched chain amino acid ABC transporter, amino acid binding protein [K01999]
- AvCA6_26120: ABC-transporter permease protein [K01997]
- AvCA6_43530: amino acid ABC transporter-like protein [K01997]
- livH (AvCA6_43770): inner-membrane translocator [K01997]
- AvCA6_19640: high affinity branched chain amino acid ABC transporter, permease component [K01997]
- AvCA6_26110: ABC-transporter permease protein [K01998]
- AvCA6_43520: amino acid ABC transporter-like protein [K01998]
- AvCA6_43760: LivM family inner-membrane translocator [K01998]
- livM (AvCA6_19630): leucine/isoleucine/valine transporter permease subunit [K01998]
- AvCA6_26100: ABC-transporter ATP-binding protein [K01995]
- AvCA6_43540: ABC transporter, ATP binding component [K01995]
- AvCA6_43780: ABC transporter, LivG family [K01995]
- livG (AvCA6_19620): leucine/isoleucine/valine transporter ATP-binding subunit [K01995]
- AvCA6_26090: ABC transporter, ATP-binding protein [K01996]
- AvCA6_43710: ABC transporter, LivF family [K01996]
- AvCA6_19610: high affinity branched chain amino acid ABC transporter, ATP binding component [K01996]
- AvCA6_30140: long-chain-fatty-acid--CoA ligase [K01897; EC 6.2.1.3]
- AvCA6_18590: AMP-dependent synthetase and ligase family protein: long-chain fatty acid CoA ligase [K01897; EC 6.2.1.3]
- AvCA6_22000: transcriptional regulator, Crp/Fnr family [K10914]
- crp (AvCA6_46100): cAMP-regulatory protein [K10914]
- AvCA6_00840: zinc uptake transcriptional regulator, Fur family [K09823]
- ribA (AvCA6_06800): GTP cyclohydrolase II [K01497; EC 3.5.4.25]
- ribD (AvCA6_06710): riboflavin biosynthesis protein RibD [K11752; EC 3.5.4.26, 1.1.1.193]
- AvCA6_51570: multidrug efflux pump RND-family outer membrane protein [K18139]
- AvCA6_24440: extracellular solute-binding protein [K02035]
- AvCA6_18670: extracellular solute-binding protein [K02035]
- AvCA6_51940: extracellular solute-binding protein [K02035]
- AvCA6_24430: Binding-protein-dependent transport systems inner membrane component [K02033]
- AvCA6_18680: ABC transporter, inner membrane permease component [K02033]
- AvCA6_51950: Binding-protein-dependent transport systems inner membrane component [K02033]
- AvCA6_24420: Binding-protein-dependent transport systems inner membrane component [K02034]
- AvCA6_18690: ABC transporter, inner membrane permease component [K02034]
- AvCA6_51960: Binding-protein-dependent transport systems inner membrane component [K02034]
- AvCA6_51970: ATP binding protein of ABC transporter [K02031]
- AvCA6_18700: ABC transporter, ATP binding component [K02031]
- AvCA6_24410: ABC transporter [K02031]
- AvCA6_52450: putative inner membrane protein translocase component YidC [K03217]
- secE (AvCA6_06100): preprotein translocase, SecE subunit [K03073]
- secG (AvCA6_42850): preprotein translocase subunit SecG [K03075]
- secY (AvCA6_06450): Sec-dependent preprotein translocase, SecY subunit [K03076]
- yajC (AvCA6_40470): preprotein translocase subunit YajC [K03210]
- secA (AvCA6_13340): preprotein translocase subunit SecA [K03070; EC 7.4.2.8]
- ftsY (AvCA6_48100): signal recognition particle-docking protein FtsY [K03110]
- secB (AvCA6_04700): preprotein translocase subunit SecB [K03071]
- ffh (AvCA6_39570): signal recognition particle protein [K03106; EC 3.6.5.4]
